Reactions with no subsystem in Clostridium difficile BI1
Subsystem of Path2Models BMID000000142160, a genome-scale metabolic model of Clostridium difficile BI1. It holds 17 reactions and 45 genes.

- H(+) + thioredoxin + trioxidosulfanidosulfate(1-) + O-acetyl-L-serine zwitterion ⇌ thioredoxin disulfide + acetate + L-cysteine zwitterion + HSO(3)(-) in the intracellular. O3-acetyl-L-serine:thiosulfate 2-amino-2-carboxyethyltransferase (reducing, L-cysteine-forming) (EC 2.5.1.47, 2.5.1.49, 4.2.99.8), encoded by CDBI1_07840 or CDBI1_08200 or CDBI1_09020.
- C15814 ⇌ C15815 in the intracellular. R07462 (EC 2.7.7.73), encoded by CDBI1_08400.
- 2-iminoacetate + C15815 + L-tyrosine zwitterion ⇌ 4-methyl-5-(2-phosphonatooxyethyl)thiazole(2-) in the intracellular. R07465, encoded by CDBI1_08405.
- 4-methyl-5-(2-phosphonatooxyethyl)thiazole(2-) ⇌ C15815 + 1-deoxy-D-xylulose 5-phosphate(2-) + L-tyrosine zwitterion in the intracellular. R07464, encoded by CDBI1_08405 or CDBI1_08410 or CDBI1_10450.
- H2O + cystathionine ⇌ homocysteine zwitterion + NH4(+) + pyruvate in the intracellular. Cystathionine L-homocysteine-lyase (deaminating) (EC 4.4.1.8), encoded by CDBI1_12080 or CDBI1_13125 or CDBI1_13315 or CDBI1_14565 or CDBI1_16720.
- pyruvate + 2-Hydroxyethyl-ThPP ⇌ H(+) + 2-acetyllactate + Thiamine diphosphate in the intracellular. 2-Acetolactate pyruvate-lyase (carboxylating) (EC 2.2.1.6), encoded by CDBI1_07350.
- CoA + pyruvate + NAD(+) ⇌ NADH(2-) + CO(2) + acetyl-CoA(4-) in the intracellular. pyruvate:NAD+ 2-oxidoreductase (CoA-acetylating) (EC 1.2.1.-, 1.2.1.51, 1.2.4.1, 1.8.1.4, 2.3.1.12), encoded by CDBI1_00195 or CDBI1_00200 or CDBI1_00205 or CDBI1_00210 or CDBI1_03455 or CDBI1_03635 or CDBI1_04970 or CDBI1_16090.
- acetyl-CoA(4-) + Carboxybiotin-carboxyl-carrier protein ⇌ malonyl-CoA(5-) + Holo-[carboxylase] in the intracellular. Acetyl-CoA:carbon-dioxide ligase (ADP-forming) (EC 6.4.1.2), encoded by CDBI1_09370 or CDBI1_09375 or CDBI1_09380 or CDBI1_09385.
- ATP + bicarbonate + Holo-[carboxylase] ⇌ Carboxybiotin-carboxyl-carrier protein + ADP + phosphate in the intracellular. biotin-carboxyl-carrier-protein:carbon-dioxide ligase (ADP-forming) (EC 6.3.4.14), encoded by CDBI1_09380 or CDBI1_09370 or CDBI1_09375 or CDBI1_09385.
- 5,6,7,8-tetrahydrosarcinapterin + acetyl-CoA(4-) ⇌ 5-methyltetrahydrosarcinapterin(4-) + CoA + carbon monoxide(1+) in the intracellular. Tetrahydrosarcinapterin + Acetyl-CoA <=> 5-Methyl-H4SPT + CoA + CO (EC 2.3.1.-), encoded by CDBI1_03465 or CDBI1_03470 or CDBI1_00950 or CDBI1_00955 or CDBI1_03420 or CDBI1_10060 or CDBI1_10095 or CDBI1_10155.
- CoA + 2-oxoglutarate + NAD(+) ⇌ NADH(2-) + CO(2) + succinyl-CoA(5-) in the intracellular. 2-Oxoglutarate dehydrogenase complex (EC 1.2.1.52, 1.2.4.2, 1.8.1.4, 2.3.1.61), encoded by CDBI1_00210 or CDBI1_00645 or CDBI1_00650 or CDBI1_00655 or CDBI1_00660 or CDBI1_03455 or CDBI1_10665 or CDBI1_10670 or CDBI1_10680.
- 2 H(+) + 2-oxoglutarate + Enzyme N6-(lipoyl)lysine ⇌ CO(2) + [Dihydrolipoyllysine-residue succinyltransferase] S-succinyldihydrolipoyllysine in the intracellular. 2-oxoglutarate:[dihydrolipoyllysine-residue succinyltransferase]-lipoyllysine 2-oxidoreductase (decarboxylating, acceptor-succinylating) (EC 1.2.4.2), encoded by CDBI1_00210 or CDBI1_00645 or CDBI1_00650 or CDBI1_00655 or CDBI1_00660 or CDBI1_03455 or CDBI1_10665 or CDBI1_10670 or CDBI1_10680.
- NAD(+) + (2R,3S)-3-isopropylmalate(2-) ⇌ NADH(2-) + CO(2) + 4-methyl-2-oxopentanoate in the intracellular. RXN-13158.c (EC 1.1.1.85), encoded by CDBI1_04440.
- 3 H(+) + 2 NADH(2-) + L-histidine zwitterion ⇌ L-histidinol(1+) + H2O + 2 NAD(+) in the intracellular. L-Histidinol:NAD+ oxidoreductase (EC 1.1.1.23), encoded by CDBI1_07775.
- isocitrate(3-) ⇌ citrate in the intracellular. citrate hydroxymutase (EC 4.2.1.3), encoded by CDBI1_04010.
- (2S)-2-isopropylmalate(2-) ⇌ (2R,3S)-3-isopropylmalate(2-) in the intracellular. 3-isopropylmalate dehydratase (EC 4.2.1.33), encoded by CDBI1_04430 or CDBI1_04435.
- glycine + L-tyrosine zwitterion + L-aspartate(1-) + L-lysinium(1+) + L-threonine zwitterion + L-isoleucine zwitterion + L-leucine zwitterion + L-valine zwitterion + L-argininium(1+) + L-asparagine zwitterion + glutamate(1-) + L-glutamine zwitterion + L-proline + L-histidine zwitterion + L-alanine zwitterion + L-serine + L-cysteine zwitterion + L-methionine zwitterion + L-phenylalanine + L-tryptophan zwitterion + AMP + GMP(3-) + CMP + UMP(2-) + dAMP + dGMP(2-) + dCMP(2-) + dTMP + glycogen + ATP → ADP + phosphate + biomass in the biomass. BIOMASS_REACTION, no gene assigned.